One subsystem of Citrobacter_freundii_UCI_32_SEED_model (linsalrob/Genotype-Phenotype-Modeling), a genome-scale metabolic model of Citrobacter freundii UCI 32: 3 reactions and 2 genes.
The model file names no subsystems; reactions are grouped by the subsystem or pathway that their identifiers have in BiGG, VMH, KEGG or MetaCyc, so a group may be only a fragment of its pathway.

1. Butanoyl-CoA:(acceptor) 2,3-oxidoreductase, EC 1.3.99.2
   H+ + Crotonyl-CoA + NADH => NAD + Butyryl-CoA  (cytosol_0)
   Genes: kb|g.212103.CDS.482

2. L-Lysine carboxy-lyase, EC 4.1.1.18
   H+ + L-Lysine => CO2 + Cadaverine  (cytosol_0)
   Genes: kb|g.212103.CDS.639

3. 6-Amino-2-oxohexanoate cyclation
   2-Oxo-6-aminocaproate => delta1-Piperideine-2-carboxylate + H+ + H2O  (cytosol_0)
   Genes: unknown gene

Genes: kb|g.212103.CDS.482, kb|g.212103.CDS.639

Subsystem: Lysine degradation